A KEGG organism pathway
Organism: Bacillus anthracis A0248 (Prokaryotes > Bacteria > Bacilli > Bacillus)
Derived from the reference map by orthology, which does not show that the pathway is active here.

[Reaction sequence 1]
(1) Malonyl-[acyl-carrier protein] => Malonyl-[acp] methyl ester. S-Adenosyl-L-methionine + Malonyl-[acyl-carrier protein] <=> S-Adenosyl-L-homocysteine + Malonyl-[acp] methyl ester (R09543, EC 2.1.1.197). Catalysed by malonyl-CoA O-methyltransferase: BAA_4359.
(2) Malonyl-[acp] methyl ester => 3-Ketoglutaryl-[acp] methyl ester. Malonyl-[acp] methyl ester + Malonyl-[acyl-carrier protein] <=> 3-Ketoglutaryl-[acp] methyl ester + CO2 + Acyl-carrier protein (R10115, EC 2.3.1.179). Catalysed by 3-oxoacyl-[acyl-carrier-protein] synthase II: fabF (BAA_1262).
(3) 3-Ketoglutaryl-[acp] methyl ester => 3-Hydroxyglutaryl-[acp] methyl ester. 3-Ketoglutaryl-[acp] methyl ester + NADPH + H+ <=> 3-Hydroxyglutaryl-[acp] methyl ester + NADP+ (R10116, EC 1.1.1.100). Catalysed by 3-oxoacyl-[acyl-carrier protein] reductase: BAA_1917, BAA_3253, BAA_3639, BAA_3947, fabG (BAA_4013), BAA_4885.
(4) 3-Hydroxyglutaryl-[acp] methyl ester => Enoylglutaryl-[acp] methyl ester. 3-Hydroxyglutaryl-[acp] methyl ester <=> Enoylglutaryl-[acp] methyl ester + H2O (R10117, EC 4.2.1.59). Catalysed by 3-hydroxyacyl-[acyl-carrier-protein] dehydratase: BAA_2956, fabZ (BAA_5534).
(5) Enoylglutaryl-[acp] methyl ester => Glutaryl-[acp] methyl ester. Enoylglutaryl-[acp] methyl ester + NADPH + H+ <=> Glutaryl-[acp] methyl ester + NADP+ (R10118, EC 1.3.1.10). Catalysed by enoyl-[acyl-carrier protein] reductase I: fabI (BAA_1308).
(6) Glutaryl-[acp] methyl ester => 3-Ketopimeloyl-[acp] methyl ester. Glutaryl-[acp] methyl ester + Malonyl-[acyl-carrier protein] <=> 3-Ketopimeloyl-[acp] methyl ester + CO2 + Acyl-carrier protein (R10119, EC 2.3.1.179). Catalysed by 3-oxoacyl-[acyl-carrier-protein] synthase II: fabF.
(7) 3-Ketopimeloyl-[acp] methyl ester => 3-Hydroxypimeloyl-[acp] methyl ester. 3-Ketopimeloyl-[acp] methyl ester + NADPH + H+ <=> 3-Hydroxypimeloyl-[acp] methyl ester + NADP+ (R10120, EC 1.1.1.100). Catalysed by 3-oxoacyl-[acyl-carrier protein] reductase: BAA_1917, BAA_3253, BAA_3639, BAA_3947, fabG, BAA_4885.
(8) 3-Hydroxypimeloyl-[acp] methyl ester => Enoylpimeloyl-[acp] methyl ester. 3-Hydroxypimeloyl-[acp] methyl ester <=> Enoylpimeloyl-[acp] methyl ester + H2O (R10121, EC 4.2.1.59). Catalysed by 3-hydroxyacyl-[acyl-carrier-protein] dehydratase: BAA_2956, fabZ.
(9) Enoylpimeloyl-[acp] methyl ester => Pimeloyl-[acyl-carrier protein] methyl ester. Enoylpimeloyl-[acp] methyl ester + NADPH + H+ <=> Pimeloyl-[acyl-carrier protein] methyl ester + NADP+ (R10122, EC 1.3.1.10). Catalysed by enoyl-[acyl-carrier protein] reductase I: fabI.
(10) Pimeloyl-[acyl-carrier protein] methyl ester => Pimeloyl-[acyl-carrier protein]. Pimeloyl-[acyl-carrier protein] methyl ester + H2O <=> Pimeloyl-[acyl-carrier protein] + Methanol (R09725, EC 3.1.1.85). Catalysed by pimeloyl-[acyl-carrier protein] methyl ester esterase: BAA_4360.

[Reaction sequence 2]
(1) Pimeloyl-[acyl-carrier protein] => 8-Amino-7-oxononanoate. Pimeloyl-[acyl-carrier protein] + L-Alanine <=> 8-Amino-7-oxononanoate + Acyl-carrier protein + CO2 (R10124, EC 2.3.1.47). Catalysed by 8-amino-7-oxononanoate synthase: bioF (BAA_4361).
(2) New starting compound: Pimeloyl-CoA => 8-Amino-7-oxononanoate. Pimeloyl-CoA + L-Alanine <=> 8-Amino-7-oxononanoate + CoA + CO2 (R03210, EC 2.3.1.47). Catalysed by 8-amino-7-oxononanoate synthase: bioF.
(3) 8-Amino-7-oxononanoate => 7,8-Diaminononanoate. S-Adenosyl-L-methionine + 8-Amino-7-oxononanoate <=> S-Adenosyl-4-methylthio-2-oxobutanoate + 7,8-Diaminononanoate (R03231, EC 2.6.1.62). Catalysed by adenosylmethionine---8-amino-7-oxononanoate aminotransferase: bioA (BAA_4363).
(4) 7,8-Diaminononanoate => Dethiobiotin. ATP + 7,8-Diaminononanoate + CO2 <=> ADP + Orthophosphate + Dethiobiotin (R03182, EC 6.3.3.3). Catalysed by dethiobiotin synthetase: bioD (BAA_4362).
(5) Dethiobiotin => Biotin. Dethiobiotin + Sulfur donor + 2 S-Adenosyl-L-methionine + 2 e- + 2 H+ <=> Biotin + 2 L-Methionine + 2 5'-Deoxyadenosine (R01078, EC 2.8.1.6). Catalysed by biotin synthase: bioB (BAA_4358).

[Further reactions]
- 8-Amino-7-(carboxyamino)nonanoate => Dethiobiotin. 8-Amino-7-(carboxyamino)nonanoate + ATP <=> Dethiobiotin + ADP + Orthophosphate (R12934, EC 6.3.3.3). Catalysed by dethiobiotin synthetase: bioD.
- Biotin => Biotinyl-5'-AMP. ATP + Biotin <=> Diphosphate + Biotinyl-5'-AMP (R01074, EC 6.3.4.15). Catalysed by BirA family transcriptional regulator, biotin operon repressor / biotin---[acetyl-CoA-carboxylase] ligase: birA (BAA_1627).
- Biotinyl-5'-AMP => Holo-[carboxylase]. Biotinyl-5'-AMP + Apo-[carboxylase] <=> AMP + Holo-[carboxylase] (R05145, EC 6.3.4.15). Catalysed by BirA family transcriptional regulator, biotin operon repressor / biotin---[acetyl-CoA-carboxylase] ligase: birA.

[Compounds on the reference map, across all species]
L-Lysine; Urea; Biotin; 7,8-Diaminononanoate; Pimeloyl-CoA; 8-Amino-7-oxononanoate; Malonyl-[acyl-carrier protein]; Biotinyl-CoA; Dethiobiotin; Pimelate; Biocytin; Biotinyl-5'-AMP; Holo-[carboxylase]; Malonyl-[acp] methyl ester; Pimeloyl-[acyl-carrier protein]; Pimeloyl-[acyl-carrier protein] methyl ester; 3-Ketoglutaryl-[acp] methyl ester; 3-Hydroxyglutaryl-[acp] methyl ester; Enoylglutaryl-[acp] methyl ester; Glutaryl-[acp] methyl ester; 3-Ketopimeloyl-[acp] methyl ester; 3-Hydroxypimeloyl-[acp] methyl ester; Enoylpimeloyl-[acp] methyl ester; Bisnorbiotin; Tetranorbiotin; Biotin sulfoxide; Biotin sulfone; Long-chain acyl-[acyl-carrier protein]; 8-Amino-7-(carboxyamino)nonanoate

This pathway is Biotin metabolism - Bacillus anthracis A0248.
KEGG pathway bai00780
Class: Metabolism > Metabolism of cofactors and vitamins

Biotin (vitamin H or vitamin B7) is the essential cofactor of biotin-dependent carboxylases, such as pyruvate carboxylase and acetyl-CoA carboxylase. Mammals cannot synthesize biotin, while in bacteria, fungi, and plants it is synthesized from pimelate thioester through different pathways. In E. coli and many organisms, pimelate thioester is derived from malonyl-ACP. The pathway starts with the methylation to malonyl-ACP methyl ester, followed by the fatty acid chain elongation cycle to form pimeloyl-ACP methyl ester, which is then demethylated to form pimeloyl-ACP. Pimeloyl-ACP is converted to biotin through the final four steps in the biotin bicyclic ring assembly, which are conserved among biotin-producing organisms. In B. subtilis, biotin is derived from pimeloyl-ACP formed by oxidative cleavage of long-chain acyl-ACPs. Some bacteria synthesize biotin from pimeloyl-CoA derived from pimelate. Biotin is covalently attached to biotin-dependent carboxylase by biotin protein ligase, also known as holocarboxylase synthase in mammals, to form an active holocarboxylase. After degradation of the biotinylated carboxylase into biocytin, it is further degraded by biotinidase to release free biotin, which is recycled in holocarboxylase synthesis. Biotin is catabolized by beta-oxidation of the valeric acid side chain or oxidation of sulfur in the heterocyclic ring.

[Modules complete in this genome]
- Biotin biosynthesis, pimeloyl-ACP/CoA => biotin (M00123)
- Pimeloyl-ACP biosynthesis, BioC-BioH pathway, malonyl-ACP => pimeloyl-ACP (M00572)

[Related pathways]
- Fatty acid biosynthesis; Lysine degradation
